One subsystem of B. uniformis ATCC 8492 (complicatedZ/CGP), a genome-scale metabolic model of an organism or community that the file does not name: 3 reactions and 3 genes.
The model file names no subsystems; reactions are grouped by the subsystem or pathway that their identifiers have in BiGG, VMH, KEGG or MetaCyc, so a group may be only a fragment of its pathway.

1. UDP-N-acetylmuramate:L-alanine ligase (ADP-forming), EC 6.3.2.8
   ATP + L-Alanine + UDP-MurNAc -> ADP + Phosphate + H+ + UDP-N-acetylmuramoyl-L-alanine  (cytosol)
   Genes: FBBAKNMD_00522

2. UDP-N-acetylmuramoyl-L-alanine:D-glutamate ligase(ADP-forming), EC 6.3.2.9
   ATP + D-Glutamate + UDP-N-acetylmuramoyl-L-alanine -> ADP + Phosphate + H+ + UDP-N-acetylmuramoyl-L-alanyl-D-glutamate  (cytosol)
   Genes: FBBAKNMD_00519

3. glutamate racemase, EC 5.1.1.3
   L-Glutamate <-> D-Glutamate  (cytosol)
   Genes: FBBAKNMD_03322

Subsystem: D-Glutamine and D-glutamate metabolism